Cardiolipin Biosynthesis CL(11:0/15:0/19:0/a-25:0) (SMP0184418)

Organism: Homo sapiens
Category: Metabolite Pathway / Metabolic

Description:
Cardiolipin (CL) is an important component of the inner mitochondrial membrane where it constitutes about 20% of the total lipid composition. It is essential for the optimal function of numerous enzymes that are involved in mitochondrial energy metabolism (Wikipedia). Cardiolipin biosynthesis occurs mainly in the mitochondria, but there also exists an alternative synthesis route for CDP-diacylglycerol that takes place in the endoplasmic reticulum. This second route may supplement this pathway. All membrane-localized enzymes are coloured dark green in the image. First, dihydroxyacetone phosphate (or glycerone phosphate) from glycolysis is used by the cytosolic enzyme glycerol-3-phosphate dehydrogenase [NAD(+)] to synthesize sn-glycerol 3-phosphate. Second, the mitochondrial outer membrane enzyme glycerol-3-phosphate acyltransferase esterifies an acyl-group to the sn-1 position of sn-glycerol 3-phosphate to form 1-acyl-sn-glycerol 3-phosphate (lysophosphatidic acid or LPA). Third, the enzyme 1-acyl-sn-glycerol-3-phosphate acyltransferase converts LPA into phosphatidic acid (PA or 1,2-diacyl-sn-glycerol 3-phosphate) by esterifying an acyl-group to the sn-2 position of the glycerol backbone. PA is then transferred to the inner mitochondrial membrane to continue cardiolipin synthesis. Fourth, magnesium-dependent phosphatidate cytidylyltransferase catalyzes the conversion of PA into CDP-diacylglycerol. Fifth, CDP-diacylglycerol--glycerol-3-phosphate 3-phosphatidyltransferase synthesizes phosphatidylglycerophosphate (PGP). Sixth, phosphatidylglycerophosphatase and protein-tyrosine phosphatase dephosphorylates PGP to form phosphatidylglycerol (PG). Last, cardiolipin synthase catalyzes the synthesis of cardiolipin by transferring a phosphatidyl group from a second CDP-diacylglycerol to PG. It requires a divalent metal cation cofactor.

References:
PMID 16678169, PMID 21173190, PMID 22409430, PMID 16460752, PMID 24549054, PMID 7772607, PMID 14702039, PMID 17974005